De Novo Triacylglycerol Biosynthesis TG(i-20:0/a-17:0/12:0) (PW165707)

Organism: Bos taurus
Category: Metabolic
Propagated by homology from PW041177

Summary
A triglyceride (TG, triacylglycerol, TAG, or triacylglyceride) is an ester derived from glycerol and three fatty acids. Triglycerides are the main constituents of body fat in humans and other animals, as well as vegetable fat. They are also present in the blood to enable the bidirectional transference of adipose fat and blood glucose from the liver, and are a major component of human skin oils. (Wikipedia) De novo biosynthesis of triglycerides is also known as the phosphatidic acid pathway, and it is mainly associated with the liver and adipose tissue. All membrane-localized enzymes are coloured dark green in the image. First, dihydroxyacetone phosphate (or glycerone phosphate) from glycolysis is used by the cytosolic enzyme glycerol-3-phosphate dehydrogenase [NAD(+)] to synthesize sn-glycerol 3-phosphate. Second, the mitochondrial outer membrane enzyme glycerol-3-phosphate acyltransferase esterifies an acyl-group to the sn-1 position of sn-glycerol 3-phosphate to form 1-acyl-sn-glycerol 3-phosphate (lysophosphatidic acid or LPA). The next three steps are localized to the endoplasmic reticulum membrane. The enzyme 1-acyl-sn-glycerol-3-phosphate acyltransferase converts LPA into phosphatidic acid (1,2-diacyl-sn-glycerol 3-phosphate) by esterifying an acyl-group to the sn-2 position of the glycerol backbone. Next, magnesium-dependent phosphatidate phosphatase catalyzes the conversion of phosphatidic acid into diacylglycerol. Last, the enzyme diacylglycerol O-acyltransferase synthesizes triacylglycerol from diacylglycerol and a fatty acyl-CoA.

Reactions among these elements
1. Dihydroxyacetone phosphate + NADH => Glycerol 3-phosphate + NAD; enzyme: Glycerol-3-phosphate dehydrogenase [NAD(+)], cytoplasmic (GPD1)
2. Isoeicosanoyl-CoA + Glycerol 3-phosphate => Coenzyme A + LysoPA(i-20:0/0:0); enzyme: Glycerol-3-phosphate acyltransferase (GNPAT)
3. LysoPA(i-20:0/0:0) + Anteisoheptadecanoyl-CoA => Coenzyme A + PA(i-20:0/a-17:0); enzyme: 1-Acyl-sn-glycerol-3-phosphate acyltransferase (AGPAT1)
4. PA(i-20:0/a-17:0) + Water => DG(i-20:0/a-17:0/0:0) + Phosphate; enzyme: Phosphatidate phosphatase
5. DG(i-20:0/a-17:0/0:0) + Lauroyl-CoA => TG(i-20:0/a-17:0/12:0) + Coenzyme A; enzyme: Diacylglycerol O-acyltransferase

Proteins
Glycerol-3-phosphate dehydrogenase [NAD(+)], cytoplasmic (GPD1, Q5EA88)

Metabolites
Anteisoheptadecanoyl-CoA; Coenzyme A; DG(i-20:0/a-17:0/0:0); Dihydroxyacetone phosphate; Glycerol 3-phosphate; Hydrogen Ion; Isoeicosanoyl-CoA; Lauroyl-CoA; LysoPA(i-20:0/0:0); NAD; NADH; PA(i-20:0/a-17:0); Phosphate; TG(i-20:0/a-17:0/12:0); Water